Lactobacillus ruminis CAG:367 (Tjmoutinho/Lactobacillus): genome-scale metabolic model of Ligilactobacillus ruminis CAG:367
File 1263085.3.xml in the GitHub repository Tjmoutinho/Lactobacillus.

The model has 1053 reactions, 1136 metabolites and 493 genes. Metabolites by compartment: cytosol 1053, extracellular 83.
The model file names no subsystems; reactions are grouped by the subsystem or pathway that their identifiers have in BiGG, VMH, KEGG or MetaCyc, so a group may be only a fragment of its pathway.

Subsystems (reactions, genes):
- Reactions with no subsystem: 353, 197
- Transport: 85, 76
- Exchange and demand reactions: 84, 0
- Purine metabolism: 39, 35
- Pyrimidine metabolism: 35, 33
- Glycolysis / Gluconeogenesis: 19, 27
- Fatty acid biosynthesis: 18, 5
- Arginine and proline metabolism: 17, 13
- Phenylalanine, tyrosine and tryptophan biosynthesis: 17, 15
- Alanine, aspartate and glutamate metabolism: 14, 19
- Cysteine and methionine metabolism: 14, 13
- Glycine, serine and threonine metabolism: 14, 20
- Amino sugar and nucleotide sugar metabolism: 14, 14
- Porphyrin and chlorophyll metabolism: 14, 1
- Galactose metabolism: 13, 13
- Histidine metabolism: 13, 12
- One carbon pool by folate: 11, 7
- Pentose phosphate pathway: 11, 12
- Starch and sucrose metabolism: 10, 8
- Pantothenate and CoA biosynthesis: 10, 5
- Nicotinate and nicotinamide metabolism: 10, 11
- Glycerophospholipid metabolism: 9, 9
- Terpenoid backbone biosynthesis: 9, 8
- Pentose and glucuronate interconversions: 8, 8
- Peptidoglycan biosynthesis: 7, 5
- Streptomycin biosynthesis: 7, 9
- Propanoate metabolism: 7, 8
- Lysine biosynthesis: 7, 4
- Vitamin B6 metabolism: 7, 5
- Fructose and mannose metabolism: 7, 7
- Naphthalene degradation: 7, 5
- Ubiquinone and other terpenoid-quinone biosynthesis: 7, 4
- Primary bile acid biosynthesis: 6, 3
- Anthocyanin biosynthesis: 6, 1
- Pyruvate metabolism: 6, 8
- Folate biosynthesis: 5, 3
- Citrate cycle (TCA cycle): 5, 3
- Atrazine degradation: 4, 3
- Steroid biosynthesis: 4, 1
- Retinol metabolism: 4, 5
- Carbon fixation in photosynthetic organisms: 4, 4
- Thiamine metabolism: 4, 4
- Sphingolipid metabolism: 3, 3
- Methane metabolism: 3, 5
- Phenylalanine metabolism: 3, 5
- Glycerolipid metabolism: 3, 6
- Geraniol degradation: 3, 1
- Valine, leucine and isoleucine degradation: 3, 1
- Drug metabolism - cytochrome P450: 3, 4
- Glyoxylate and dicarboxylate metabolism: 3, 3
- Glutathione metabolism: 3, 3
- Tryptophan metabolism: 3, 2
- D-Glutamine and D-glutamate metabolism: 3, 3
- Limonene and pinene degradation: 2, 1
- beta-Alanine metabolism: 2, 2
- Ascorbate and aldarate metabolism: 2, 2
- Taurine and hypotaurine metabolism: 2, 3
- Inositol phosphate metabolism: 2, 1
- Riboflavin metabolism: 2, 1
- Aminobenzoate degradation: 2, 2
- Ether lipid metabolism: 2, 1
- Polycyclic aromatic hydrocarbon degradation: 2, 1
- Lysine degradation: 2, 1
- Chloroalkane and chloroalkene degradation: 2, 4
- Fatty Acid Degradation: 2, 4
- D-Alanine metabolism: 2, 1
- Carotenoid biosynthesis: 2, 5
- Glycosphingolipid biosynthesis - ganglio series: 2, 3
- Drug metabolism - other enzymes: 2, 2
- Tyrosine metabolism: 2, 4
- Biosynthesis of siderophore group nonribosomal peptides: 1, 1
- S-adenosyl-L-methionine cycle I: 1, 1
- superpathway of purines degradation in plants: 1, 1
- (aminomethyl)phosphonate degradation: 1, 1
- Phosphonate and phosphinate metabolism: 1, 1
- pyruvate fermentation to opines: 1, 1
- L-proline biosynthesis II (from arginine): 1, 1
- poly(ribitol phosphate) wall teichoic acid biosynthesis I (B. subtilis): 1, 1
- fructan biosynthesis: 1, 1
- glycerol degradation I: 1, 1
- citrate lyase activation: 1, 1
- Clavulanic acid biosynthesis: 1, 2
- Synthesis and degradation of ketone bodies: 1, 1
- succinoglycan biosynthesis: 1, 1
- Butanoate metabolism: 1, 1
- rubber biosynthesis: 1, 1
- Nitrogen metabolism: 1, 1
- sophoraflavanone G biosynthesis: 1, 1
- heterolactic fermentation: 1, 1
- ATP biosynthesis: 1, 5
- Caprolactam degradation: 1, 1
- Lipopolysaccharide biosynthesis: 1, 1
- superpathway of methylglyoxal degradation: 1, 1
- dibenzothiophene desulfurization: 1, 1
- lactose degradation II: 1, 2
- Cyanoamino acid metabolism: 1, 1
- Metabolism of xenobiotics by cytochrome P450: 1, 4
- Benzoate degradation: 1, 1
- L-lysine biosynthesis V: 1, 1
- Sesquiterpenoid and triterpenoid biosynthesis: 1, 1
- Styrene degradation: 1, 1
- C5-Branched dibasic acid metabolism: 1, 1
- sedoheptulose bisphosphate bypass: 1, 3
- pentose phosphate pathway (oxidative branch) I: 1, 1
- 2'-deoxymugineic acid phytosiderophore biosynthesis: 1, 1
- superpathway of pentose and pentitol degradation: 1, 1
- L-leucine degradation I: 1, 0
- enterobacterial common antigen biosynthesis: 1, 0
- L-isoleucine degradation I: 1, 0
- superpathway of chorismate metabolism: 1, 0
- superpathway of ergosterol biosynthesis I: 1, 0

Biomass reaction GramPositiveBiomass auto biomass: 41.2914 ATP + 0.00793966 NAD + 0.00793966 NADP + 0.00793966 CoA + 0.00793966 FAD + 0.00793966 Pyridoxal phosphate + 0.00793966 S-Adenosyl-L-methionine + 0.261005 L-Glutamate + 0.00793966 Heme + 0.00793966 Mn2+ + 0.409331 Glycine + 0.00793966 Zn2+ + 0.267561 L-Alanine + 0.0424026 GTP + 0.323695 L-Lysine + 0.148326 L-Aspartate + 0.00793966 GSH + 0.00793966 Sulfate + 0.193398 L-Arginine + 0.0261242 CTP + 0.261005 L-Glutamine + 0.216753 L-Serine + 0.00793966 TPP + 0.00793966 Cu2+ + 0.113498 L-Methionine + 0.0282247 UTP + 0.00793966 Ca2+ + 0.0544956 L-Tryptophan + 0.176189 L-Phenylalanine + 41.257 H+ + 0.11104 L-Tyrosine + 0.056954 L-Cysteine + 0.00793966 Tetrahydrofolate + 0.00793966 Cl- + 0.34746 L-Leucine + 0.0151173 dATP + 0.00793966 Putrescine + 0.0819482 L-Histidine + 0.161028 L-Proline + 0.148326 L-Asparagine + 0.00793966 Co2+ + 0.307716 L-Valine + 0.186842 L-Threonine + 0.00793966 Calomide + 0.00793966 10-Formyltetrahydrofolate + 0.00793966 K+ + 0.00793966 Riboflavin + 0.0117579 dGTP + 0.00793966 Mg + 0.00793966 Spermidine + 0.270429 L-Isoleucine + 0.00793966 5-Methyltetrahydrofolate + 0.0117579 dCTP + 0.0151173 TTP + 0.00793966 Siroheme + 0.00180606 Bactoprenyl diphosphate + 0.00793966 Fe2+ + 0.00793966 fe3 + 0.00180606 tcam + 0.00793966 ACP + 0.00793966 2-Demethylmenaquinone 8 + 0.00793966 Menaquinone 8 + 0.00858713 phosphatidylethanolamine dioctadecanoyl + 0.00858713 Phosphatidylglycerol dioctadecanoyl + 0.00793966 Ubiquinone-8 + 0.00180606 Peptidoglycan polymer (n subunits) + 0.00180606 glycerol teichoic acid (n=45), linked, unsubstituted + 0.00180606 glycerol teichoic acid (n=45), linked, D-ala substituted + 0.00180606 glycerol teichoic acid (n=45), linked, glucose substituted + 0.00858713 Diisoheptadecanoylphosphatidylethanolamine + 0.00858713 Dianteisoheptadecanoylphosphatidylethanolamine + 0.00858713 Diisoheptadecanoylphosphatidylglycerol + 0.00858713 Dianteisoheptadecanoylphosphatidylglycerol + 0.00180606 Stearoyllipoteichoic acid (n=24), linked, unsubstituted + 0.00180606 Isoheptadecanoyllipoteichoic acid (n=24), linked, unsubstituted + 0.00180606 Anteisoheptadecanoyllipoteichoic acid (n=24), linked, unsubstituted + 0.00180606 Stearoyllipoteichoic acid (n=24), linked, glucose substituted + 0.00180606 Isoheptadecanoyllipoteichoic acid (n=24), linked, glucose substituted + 0.00180606 Anteisoheptadecanoyllipoteichoic acid (n=24), linked, glucose substituted + 0.00180606 Stearoyllipoteichoic acid (n=24), linked, N-acetyl-D-glucosamine + 0.00180606 Isoheptadecanoyllipoteichoic acid (n=24), linked, N-acetyl-D-glucosamine + 0.00180606 Anteisoheptadecanoyllipoteichoic acid (n=24), linked, N-acetyl-D-glucosamine + 0.00180606 Stearoyllipoteichoic acid (n=24), linked, D-alanine substituted + 0.00180606 Isoheptadecanoyllipoteichoic acid (n=24), linked, D-alanine substituted + 0.00180606 Anteisoheptadecanoyllipoteichoic acid (n=24), linked, D-alanine substituted + 0.00858713 Stearoylcardiolipin (B. subtilis) + 0.00858713 Isoheptadecanoylcardiolipin (B. subtilis) + 0.00858713 Anteisoheptadecanoylcardiolipin (B. subtilis) + Protein biosynthesis + DNA replication + RNA transcription => 45.354 H2O + 41.257 ADP + 41.2491 Phosphate + 0.184896 PPi + 0.00793966 Dimethylbenzimidazole + 0.00793966 Cobinamide + Biomass + 0.00793966 apo-ACP + 0.00722423 Peptidoglycan polymer (n-1 subunits)